Metabolic pathways - Exiguobacterium marinum (part 2 of 6)
KEGG pathway emm01100
Organism: Exiguobacterium marinum (Prokaryotes > Bacteria > Bacilli > Exiguobacterium)
Genes are placed on KEGG's reference pathway by orthology. The organism may not use every step.

## Glycolysis, core module involving three-carbon compounds (module M00002, complete in this genome)
(3) 3-Phospho-D-glyceroyl phosphate <=> 3-Phospho-D-glycerate. ATP + 3-Phospho-D-glycerate <=> ADP + 3-Phospho-D-glyceroyl phosphate (R01512, EC 2.7.2.3). Catalysed by phosphoglycerate kinase: PTI97_09925.
(4) 3-Phospho-D-glycerate <=> 2-Phospho-D-glycerate. 2-Phospho-D-glycerate <=> 3-Phospho-D-glycerate (R01518, EC 5.4.2.11, 5.4.2.12). Catalysed by 2,3-bisphosphoglycerate-dependent phosphoglycerate mutase: PTI97_00165; 2,3-bisphosphoglycerate-independent phosphoglycerate mutase: gpmI (PTI97_09915).
(5) 2-Phospho-D-glycerate <=> Phosphoenolpyruvate. 2-Phospho-D-glycerate <=> Phosphoenolpyruvate + H2O (R00658, EC 4.2.1.11). Catalysed by enolase 1/2/3: eno (PTI97_09910).
(6) Phosphoenolpyruvate <=> Pyruvate. ATP + Pyruvate <=> ADP + Phosphoenolpyruvate (R00200, EC 2.7.1.40). Catalysed by pyruvate kinase: pyk (PTI97_09050).

## UDP-MurNAc biosynthesis, Fru-6P => UDP-MurNAc (module M00995, complete in this genome)
(1) D-Fructose 6-phosphate <=> D-Glucosamine 6-phosphate. L-Glutamine + D-Fructose 6-phosphate <=> L-Glutamate + D-Glucosamine 6-phosphate (R00768, EC 2.6.1.16). Catalysed by glutamine---fructose-6-phosphate transaminase (isomerizing): glmS (PTI97_01935), glmS (PTI97_13325).
(2) D-Glucosamine 6-phosphate <=> alpha-D-Glucosamine 1-phosphate. alpha-D-Glucosamine 1-phosphate <=> D-Glucosamine 6-phosphate (R02060, EC 5.4.2.10). Catalysed by phosphoglucosamine mutase: glmM (PTI97_13330).
(3) alpha-D-Glucosamine 1-phosphate <=> N-Acetyl-alpha-D-glucosamine 1-phosphate. Acetyl-CoA + alpha-D-Glucosamine 1-phosphate <=> CoA + N-Acetyl-alpha-D-glucosamine 1-phosphate (R05332, EC 2.3.1.157). Catalysed by bifunctional UDP-N-acetylglucosamine pyrophosphorylase / glucosamine-1-phosphate N-acetyltransferase: glmU (PTI97_13915).
(4) N-Acetyl-alpha-D-glucosamine 1-phosphate <=> UDP-N-acetyl-alpha-D-glucosamine. UTP + N-Acetyl-alpha-D-glucosamine 1-phosphate <=> Diphosphate + UDP-N-acetyl-alpha-D-glucosamine (R00416, EC 2.7.7.23). Catalysed by bifunctional UDP-N-acetylglucosamine pyrophosphorylase / glucosamine-1-phosphate N-acetyltransferase: glmU.
(5) UDP-N-acetyl-alpha-D-glucosamine <=> UDP-N-acetyl-3-(1-carboxyvinyl)-D-glucosamine. Phosphoenolpyruvate + UDP-N-acetyl-alpha-D-glucosamine <=> UDP-N-acetyl-3-(1-carboxyvinyl)-D-glucosamine + Orthophosphate (R00660, EC 2.5.1.7). Catalysed by UDP-N-acetylglucosamine 1-carboxyvinyltransferase: murA (PTI97_12000), murA (PTI97_12185).
(6) UDP-N-acetyl-3-(1-carboxyvinyl)-D-glucosamine <=> UDP-N-acetylmuramate. UDP-N-acetylmuramate + NAD+ <=> UDP-N-acetyl-3-(1-carboxyvinyl)-D-glucosamine + NADH + H+ (R03191, EC 1.3.1.98). Catalysed by UDP-N-acetylmuramate dehydrogenase: murB (PTI97_01090). Alternatively: UDP-N-acetylmuramate + NADP+ <=> UDP-N-acetyl-3-(1-carboxyvinyl)-D-glucosamine + NADPH + H+ (R03192, EC 1.3.1.98). Catalysed by UDP-N-acetylmuramate dehydrogenase: murB.

## Tryptophan biosynthesis, chorismate => tryptophan (module M00023, complete in this genome)
(1) Chorismate <=> Anthranilate. Chorismate + Ammonia <=> Anthranilate + Pyruvate + H2O (R00985, EC 4.1.3.27). Catalysed by anthranilate synthase component I: trpE (PTI97_11130); anthranilate synthase component II: PTI97_11135. Alternatively: Chorismate + L-Glutamine <=> Anthranilate + Pyruvate + L-Glutamate (R00986, EC 4.1.3.27). Catalysed by anthranilate synthase component I: trpE; anthranilate synthase component II: PTI97_11135.
(2) Anthranilate <=> N-(5-Phospho-D-ribosyl)anthranilate. N-(5-Phospho-D-ribosyl)anthranilate + Diphosphate <=> Anthranilate + 5-Phospho-alpha-D-ribose 1-diphosphate (R01073, EC 2.4.2.18). Catalysed by anthranilate phosphoribosyltransferase: trpD (PTI97_12670).
(3) N-(5-Phospho-D-ribosyl)anthranilate <=> 1-(2-Carboxyphenylamino)-1-deoxy-D-ribulose 5-phosphate (R03509, EC 5.3.1.24). Catalysed by phosphoribosylanthranilate isomerase: PTI97_12660.
(4) 1-(2-Carboxyphenylamino)-1-deoxy-D-ribulose 5-phosphate <=> Indoleglycerol phosphate. 1-(2-Carboxyphenylamino)-1-deoxy-D-ribulose 5-phosphate <=> Indoleglycerol phosphate + CO2 + H2O (R03508, EC 4.1.1.48). Catalysed by indole-3-glycerol phosphate synthase: trpC (PTI97_12665).
(5) Indoleglycerol phosphate <=> L-Tryptophan. L-Serine + Indoleglycerol phosphate <=> L-Tryptophan + D-Glyceraldehyde 3-phosphate + H2O (R02722, EC 4.2.1.20). Catalysed by tryptophan synthase alpha chain: trpA (PTI97_12650); tryptophan synthase beta chain: trpB (PTI97_12655).

## Glyoxylate cycle (module M00012, complete in this genome)
(1) Acetyl-CoA + Oxaloacetate <=> Citrate. Reaction R00351 (citZ), as in step 1 of module M00009.
(2) Citrate <=> cis-Aconitate. Reaction R01325 (acnA), as in step 2 of module M00009.
(3) cis-Aconitate <=> Isocitrate. Reaction R01900 (acnA), as in step 2 of module M00009.
(4) Isocitrate <=> Glyoxylate. Isocitrate <=> Succinate + Glyoxylate (R00479, EC 4.1.3.1). Catalysed by isocitrate/methylisocitrate lyase: aceA (PTI97_00580).
(5) Acetyl-CoA + Glyoxylate <=> (S)-Malate. (S)-Malate + CoA <=> Acetyl-CoA + H2O + Glyoxylate (R00472, EC 2.3.3.9). Catalysed by malate synthase: PTI97_00570.
(6) (S)-Malate <=> Oxaloacetate. Reaction R00342 (mdh), as in step 10 of module M00009.

## Cysteine biosynthesis, methionine => cysteine (module M00609, complete in this genome)
(1) L-Methionine <=> S-Adenosyl-L-methionine. Orthophosphate + Diphosphate + S-Adenosyl-L-methionine <=> ATP + L-Methionine + H2O (R00177, EC 2.5.1.6). Catalysed by S-adenosylmethionine synthetase: metK (PTI97_09410).
(2) S-Adenosyl-L-methionine <=> S-Adenosyl-L-homocysteine (R10404, EC 2.1.1.-). Catalysed by putative AdoMet-dependent methyltransferase: PTI97_08775.
(3) S-Adenosyl-L-homocysteine <=> S-Ribosyl-L-homocysteine. S-Adenosyl-L-homocysteine + H2O <=> S-Ribosyl-L-homocysteine + Adenine (R00194, EC 3.2.2.9). Catalysed by adenosylhomocysteine nucleosidase: mtnN (PTI97_04725).
(4) S-Ribosyl-L-homocysteine <=> L-Homocysteine. S-Ribosyl-L-homocysteine <=> (S)-4,5-Dihydroxypentane-2,3-dione + L-Homocysteine (R01291, EC 4.4.1.21). Catalysed by S-ribosylhomocysteine lyase: PTI97_08770.
(5) L-Homocysteine <=> L-Cystathionine. O-Acetyl-L-serine + L-Homocysteine <=> L-Cystathionine + Acetate (R10305, EC 2.5.1.134). Catalysed by cystathionine beta-synthase (O-acetyl-L-serine): PTI97_08765.
(6) L-Cystathionine <=> L-Cysteine. L-Cystathionine + H2O <=> L-Cysteine + Ammonia + 2-Oxobutanoate (R01001, EC 4.4.1.1). Catalysed by cystathionine gamma-lyase / homocysteine desulfhydrase: PTI97_08760.

## Guanine ribonucleotide biosynthesis, IMP => GDP,GTP (module M00050, complete in this genome)
(1) IMP <=> Xanthosine 5'-phosphate. IMP + NAD+ + H2O <=> Xanthosine 5'-phosphate + NADH + H+ (R01130, EC 1.1.1.205). Catalysed by IMP dehydrogenase: guaB (PTI97_14195).
(2) Xanthosine 5'-phosphate <=> GMP. ATP + Xanthosine 5'-phosphate + Ammonia <=> AMP + Diphosphate + GMP (R01230, EC 6.3.5.2). Catalysed by GMP synthase (glutamine-hydrolysing): guaA (PTI97_02030). Alternatively: ATP + Xanthosine 5'-phosphate + L-Glutamine + H2O <=> AMP + Diphosphate + GMP + L-Glutamate (R01231, EC 6.3.5.2). Catalysed by GMP synthase (glutamine-hydrolysing): guaA.
(3) GMP <=> GDP. ATP + GMP <=> ADP + GDP (R00332, EC 2.7.4.8). Catalysed by guanylate kinase: gmk (PTI97_05395).
(4) GDP <=> GTP. ATP + GDP <=> ADP + GTP (R00330, EC 2.7.4.6). Catalysed by nucleoside-diphosphate kinase: ndk.

## Pyrimidine ribonucleotide biosynthesis, UMP => UDP/UTP,CDP/CTP (module M00052, complete in this genome)
(1) UMP <=> UDP. ATP + UMP <=> ADP + UDP (R00158, EC 2.7.4.22). Catalysed by uridylate kinase: pyrH (PTI97_05800).
(2) UDP <=> UTP. ATP + UDP <=> ADP + UTP (R00156, EC 2.7.4.6). Catalysed by nucleoside-diphosphate kinase: ndk.
(3) UTP <=> CTP. ATP + UTP + Ammonia <=> ADP + Orthophosphate + CTP (R00571, EC 6.3.4.2). Catalysed by CTP synthase: PTI97_12230. Alternatively: ATP + UTP + L-Glutamine + H2O <=> ADP + Orthophosphate + CTP + L-Glutamate (R00573, EC 6.3.4.2). Catalysed by CTP synthase: PTI97_12230.
(4) CTP <=> CDP. ATP + CDP <=> ADP + CTP (R00570, EC 2.7.4.6). Catalysed by nucleoside-diphosphate kinase: ndk.

## NAD biosynthesis, aspartate => quinolinate => NAD (module M00115, complete in this genome)
(1) L-Aspartate <=> Iminoaspartate. L-Aspartate + Oxygen <=> Iminoaspartate + Hydrogen peroxide (R00481, EC 1.4.3.16). Catalysed by L-aspartate oxidase: PTI97_04515.
(2) Iminoaspartate <=> Quinolinate. Quinolinate + 2 H2O + Orthophosphate <=> Iminoaspartate + Glycerone phosphate (R04292, EC 2.5.1.72). Catalysed by quinolinate synthase: nadA (PTI97_04525).
(3) Quinolinate <=> Nicotinate D-ribonucleotide. Nicotinate D-ribonucleotide + Diphosphate + CO2 <=> Quinolinate + 5-Phospho-alpha-D-ribose 1-diphosphate (R03348, EC 2.4.2.19). Catalysed by nicotinate-nucleotide pyrophosphorylase (carboxylating): nadC (PTI97_04520).
(4) Nicotinate D-ribonucleotide <=> Deamino-NAD+. ATP + Nicotinate D-ribonucleotide <=> Diphosphate + Deamino-NAD+ (R03005, EC 2.7.7.18). Catalysed by nicotinate-nucleotide adenylyltransferase: PTI97_03705.
(5) Deamino-NAD+ <=> NAD+. ATP + Deamino-NAD+ + Ammonia <=> AMP + Diphosphate + NAD+ (R00189, EC 6.3.1.5). Catalysed by NAD+ synthase: nadE (PTI97_04940).

## Pantothenate biosynthesis, valine/L-aspartate => pantothenate (module M00119, complete in this genome)
(1) L-Valine <=> 3-Methyl-2-oxobutanoic acid. L-Valine + 2-Oxoglutarate <=> 3-Methyl-2-oxobutanoic acid + L-Glutamate (R01214, EC 2.6.1.42). Catalysed by branched-chain amino acid aminotransferase: PTI97_02320.
(2) 3-Methyl-2-oxobutanoic acid <=> 2-Dehydropantoate. 5,10-Methylenetetrahydrofolate + 3-Methyl-2-oxobutanoic acid + H2O <=> Tetrahydrofolate + 2-Dehydropantoate (R01226, EC 2.1.2.11). Catalysed by 3-methyl-2-oxobutanoate hydroxymethyltransferase: panB (PTI97_06155).
(3) 2-Dehydropantoate <=> (R)-Pantoate. (R)-Pantoate + NADP+ <=> 2-Dehydropantoate + NADPH + H+ (R02472, EC 1.1.1.169). Catalysed by 2-dehydropantoate 2-reductase: PTI97_05215.
(4) New starting compound: L-Aspartate <=> beta-Alanine. L-Aspartate <=> beta-Alanine + CO2 (R00489, EC 4.1.1.11). Catalysed by aspartate 1-decarboxylase: panD (PTI97_06165).
(5) (R)-Pantoate + beta-Alanine <=> Pantothenate. ATP + (R)-Pantoate + beta-Alanine <=> AMP + Diphosphate + Pantothenate (R02473, EC 6.3.2.1). Catalysed by pantoate--beta-alanine ligase: panC (PTI97_06160).

## Pentose phosphate pathway, non-oxidative phase, fructose-6P => ribose-5P (module M00007, complete in this genome)
(1) D-Fructose 6-phosphate + D-Glyceraldehyde 3-phosphate <=> D-Erythrose 4-phosphate + D-Xylulose 5-phosphate (R01067, EC 2.2.1.1). Catalysed by transketolase: tkt (PTI97_07730).
(2) D-Erythrose 4-phosphate + D-Fructose 6-phosphate <=> Sedoheptulose 7-phosphate + D-Glyceraldehyde 3-phosphate. Sedoheptulose 7-phosphate + D-Glyceraldehyde 3-phosphate <=> D-Erythrose 4-phosphate + D-Fructose 6-phosphate (R08575, EC 2.2.1.2). Catalysed by transaldolase: fsa (PTI97_12190).
(3) Sedoheptulose 7-phosphate + D-Glyceraldehyde 3-phosphate <=> D-Ribose 5-phosphate + D-Xylulose 5-phosphate (R01641, EC 2.2.1.1). Catalysed by transketolase: tkt.
(4) D-Xylulose 5-phosphate <=> D-Ribulose 5-phosphate. D-Ribulose 5-phosphate <=> D-Xylulose 5-phosphate (R01529, EC 5.1.3.1). Catalysed by ribulose-phosphate 3-epimerase: rpe (PTI97_05445).
(5) D-Ribulose 5-phosphate <=> D-Ribose 5-phosphate. D-Ribose 5-phosphate <=> D-Ribulose 5-phosphate (R01056, EC 5.3.1.6). Catalysed by ribose 5-phosphate isomerase A: rpiA (PTI97_01620); ribose 5-phosphate isomerase B: rpiB (PTI97_12115).

## Coenzyme A biosynthesis, pantothenate => CoA (module M00120, complete in this genome)
(1) Pantothenate <=> D-4'-Phosphopantothenate. ATP + Pantothenate <=> ADP + D-4'-Phosphopantothenate (R03018, EC 2.7.1.33). Catalysed by type III pantothenate kinase: PTI97_13840.
(2) D-4'-Phosphopantothenate <=> (R)-4'-Phosphopantothenoyl-L-cysteine. CTP + D-4'-Phosphopantothenate + L-Cysteine <=> CMP + Diphosphate + (R)-4'-Phosphopantothenoyl-L-cysteine (R04231, EC 6.3.2.5). Catalysed by phosphopantothenoylcysteine decarboxylase / phosphopantothenate---cysteine ligase: coaBC (PTI97_05405).
(3) (R)-4'-Phosphopantothenoyl-L-cysteine <=> Pantetheine 4'-phosphate. (R)-4'-Phosphopantothenoyl-L-cysteine <=> Pantetheine 4'-phosphate + CO2 (R03269, EC 4.1.1.36). Catalysed by phosphopantothenoylcysteine decarboxylase / phosphopantothenate---cysteine ligase: coaBC.
(4) Pantetheine 4'-phosphate <=> Dephospho-CoA. ATP + Pantetheine 4'-phosphate <=> Diphosphate + Dephospho-CoA (R03035, EC 2.7.7.3). Catalysed by pantetheine-phosphate adenylyltransferase: coaD (PTI97_05190).
(5) Dephospho-CoA <=> CoA. ATP + Dephospho-CoA <=> ADP + CoA (R00130, EC 2.7.1.24). Catalysed by dephospho-CoA kinase: coaE (PTI97_09005).

## Adenine ribonucleotide biosynthesis, IMP => ADP,ATP (module M00049, complete in this genome)
(1) IMP <=> N6-(1,2-Dicarboxyethyl)-AMP. GTP + IMP + L-Aspartate <=> GDP + Orthophosphate + N6-(1,2-Dicarboxyethyl)-AMP (R01135, EC 6.3.4.4). Catalysed by adenylosuccinate synthase: PTI97_14350.
(2) N6-(1,2-Dicarboxyethyl)-AMP <=> AMP. N6-(1,2-Dicarboxyethyl)-AMP <=> Fumarate + AMP (R01083, EC 4.3.2.2). Catalysed by adenylosuccinate lyase: purB.
(3) AMP <=> ADP. ATP + AMP <=> 2 ADP (R00127, EC 2.7.4.3). Catalysed by adenylate kinase: PTI97_13505.
(4) ADP <=> ATP. ATP + NDP <=> ADP + Nucleoside triphosphate (R00331, EC 2.7.4.6). Catalysed by nucleoside-diphosphate kinase: ndk.

## Polyamine biosynthesis, arginine => agmatine => putrescine => spermidine (module M00133, complete in this genome)
(1) L-Arginine <=> Agmatine. L-Arginine <=> Agmatine + CO2 (R00566, EC 4.1.1.19). Catalysed by arginine decarboxylase: PTI97_05030.
(2) Agmatine <=> Putrescine. Agmatine + H2O <=> Putrescine + Urea (R01157, EC 3.5.3.11). Catalysed by agmatinase: speB (PTI97_12330).
(3) New starting compound: S-Adenosyl-L-methionine <=> S-Adenosylmethioninamine. S-Adenosyl-L-methionine + H+ <=> S-Adenosylmethioninamine + CO2 (R00178, EC 4.1.1.50). Catalysed by S-adenosylmethionine decarboxylase: speD (PTI97_08990).
(4) S-Adenosylmethioninamine + Putrescine <=> Spermidine. S-Adenosylmethioninamine + Putrescine <=> 5'-Methylthioadenosine + Spermidine (R01920, EC 2.5.1.16). Catalysed by spermidine synthase: speE (PTI97_12335).

## C1-unit interconversion, prokaryotes (module M00140, complete in this genome)
(1) Tetrahydrofolate <=> 5,10-Methylenetetrahydrofolate. 5,10-Methylenetetrahydrofolate + Glycine + H2O <=> Tetrahydrofolate + L-Serine (R00945, EC 2.1.2.1). Catalysed by glycine hydroxymethyltransferase: PTI97_12100.
(2) 5,10-Methylenetetrahydrofolate <=> 5,10-Methenyltetrahydrofolate. 5,10-Methylenetetrahydrofolate + NADP+ <=> 5,10-Methenyltetrahydrofolate + NADPH (R01220, EC 1.5.1.5). Catalysed by methylenetetrahydrofolate dehydrogenase (NADP+) / methenyltetrahydrofolate cyclohydrolase: folD (PTI97_08320).
(3) 5,10-Methenyltetrahydrofolate <=> 10-Formyltetrahydrofolate. 5,10-Methenyltetrahydrofolate + H2O <=> 10-Formyltetrahydrofolate + H+ (R01655, EC 3.5.4.9). Catalysed by methylenetetrahydrofolate dehydrogenase (NADP+) / methenyltetrahydrofolate cyclohydrolase: folD.
(4) 10-Formyltetrahydrofolate <=> Tetrahydrofolate. Tetrahydrofolate + Formate + ATP <=> ADP + Orthophosphate + 10-Formyltetrahydrofolate (R00943, EC 6.3.4.3). Catalysed by formate--tetrahydrofolate ligase: PTI97_02640.

## Glycine cleavage system (module M00621, complete in this genome)
(1) Glycine + Lipoylprotein <=> [Protein]-S8-aminomethyldihydrolipoyllysine + CO2 (R03425, EC 1.4.4.2). Catalysed by glycine cleavage system P protein (glycine dehydrogenase) subunit 1: gcvPA (PTI97_08385); glycine cleavage system P protein (glycine dehydrogenase) subunit 2: gcvPB (PTI97_08380).
(2) [Protein]-S8-aminomethyldihydrolipoyllysine + Tetrahydrofolate <=> Dihydrolipoylprotein + 5,10-Methylenetetrahydrofolate + Ammonia (R04125, EC 2.1.2.10). Catalysed by glycine cleavage system T protein (aminomethyltransferase): gcvT (PTI97_08390).
(3) Dihydrolipoylprotein <=> Lipoylprotein. Dihydrolipoylprotein + NAD+ <=> Lipoylprotein + NADH + H+ (R03815, EC 1.8.1.4). Catalysed by dihydrolipoyl dehydrogenase: lpdA.
(4) From the substrate of step 2: Glycine + Tetrahydrofolate <=> Ammonia + 5,10-Methylenetetrahydrofolate. Glycine + Tetrahydrofolate + NAD+ <=> 5,10-Methylenetetrahydrofolate + Ammonia + CO2 + NADH + H+ (R01221, EC 1.4.1.27). Catalysed by glycine cleavage system P protein (glycine dehydrogenase) subunit 1: gcvPA; glycine cleavage system P protein (glycine dehydrogenase) subunit 2: gcvPB; dihydrolipoyl dehydrogenase: lpdA; glycine cleavage system T protein (aminomethyltransferase): gcvT; glycine cleavage system H protein: gcvH (PTI97_09730).

## Fatty acid biosynthesis, initiation (module M00082, complete in this genome)
(1) Acetyl-CoA <=> Malonyl-CoA. ATP + Acetyl-CoA + HCO3- <=> ADP + Orthophosphate + Malonyl-CoA (R00742, EC 6.4.1.2). Catalysed by acetyl-CoA carboxylase, biotin carboxylase subunit: accC (PTI97_08330); acetyl-CoA carboxylase carboxyl transferase subunit alpha: PTI97_09060; acetyl-CoA carboxylase carboxyl transferase subunit beta: accD (PTI97_09065); acetyl-CoA carboxylase biotin carboxyl carrier protein: accB (PTI97_08335).
(2) Malonyl-CoA <=> Malonyl-[acyl-carrier protein]. Malonyl-CoA + Acyl-carrier protein <=> CoA + Malonyl-[acyl-carrier protein] (R01626, EC 2.3.1.39). Catalysed by [acyl-carrier-protein] S-malonyltransferase: fabD (PTI97_05500).
(3) From the substrate of step 1: Acetyl-CoA <=> Acetyl-[acyl-carrier protein]. Reaction R01624. No gene is listed for this step.
(4) Acetyl-[acyl-carrier protein] + Malonyl-[acyl-carrier protein] <=> Acetoacetyl-[acp]. Reaction R04355 (fabF), as in step 1 of module M00083.
  Alternative to steps 3-4: Acetyl-CoA + Malonyl-[acyl-carrier protein] <=> Acetoacetyl-[acp]. Acetyl-CoA + Malonyl-[acyl-carrier protein] <=> Acetoacetyl-[acp] + CoA + CO2 (R10707, EC 2.3.1.180). Catalysed by 3-oxoacyl-[acyl-carrier-protein] synthase III: PTI97_04730.

## Glycogen biosynthesis, glucose-1P => glycogen/starch (module M00854, complete in this genome)
(1) D-Glucose 1-phosphate <=> UDP-glucose. UTP + D-Glucose 1-phosphate <=> Diphosphate + UDP-glucose (R00289, EC 2.7.7.9). Catalysed by UTP--glucose-1-phosphate uridylyltransferase: galU (PTI97_09900).
(2) UDP-glucose <=> Amylose. Reaction R00292. No gene is listed for this step.
(3) From the substrate of step 1: D-Glucose 1-phosphate <=> ADP-glucose. ATP + D-Glucose 1-phosphate <=> Diphosphate + ADP-glucose (R00948, EC 2.7.7.27). Catalysed by glucose-1-phosphate adenylyltransferase: PTI97_03285, glgD (PTI97_03290).
(4) ADP-glucose <=> Amylose. ADP-glucose + Amylose <=> ADP + Amylose (R02421, EC 2.4.1.21). Catalysed by starch synthase: glgA (PTI97_03295).
(5) Amylose <=> Starch (R02110, EC 2.4.1.18). Catalysed by 1,4-alpha-glucan branching enzyme: PTI97_08500.

## Proline metabolism (module M00972, complete in this genome)
(1) L-Ornithine <=> L-Glutamate 5-semialdehyde. L-Ornithine + 2-Oxoglutarate <=> L-Glutamate 5-semialdehyde + L-Glutamate (R00667, EC 2.6.1.13). Catalysed by ornithine--oxo-acid transaminase: PTI97_02385.
(2) L-Glutamate 5-semialdehyde <=> (S)-1-Pyrroline-5-carboxylate. L-Glutamate 5-semialdehyde <=> (S)-1-Pyrroline-5-carboxylate + H2O (R03314). Non-enzymatic.
(3) (S)-1-Pyrroline-5-carboxylate <=> L-Proline. L-Proline + NAD+ <=> (S)-1-Pyrroline-5-carboxylate + NADH + H+ (R01248, EC 1.5.1.2). Catalysed by pyrroline-5-carboxylate reductase: PTI97_02495. Alternatively: L-Proline + NADP+ <=> (S)-1-Pyrroline-5-carboxylate + NADPH + H+ (R01251, EC 1.5.1.2). Catalysed by pyrroline-5-carboxylate reductase: PTI97_02495.
(4) L-Proline <=> (S)-1-Pyrroline-5-carboxylate. L-Proline + Quinone <=> (S)-1-Pyrroline-5-carboxylate + Hydroquinone (R01253, EC 1.5.5.2). Catalysed by proline dehydrogenase: PTI97_09770.

## Thiamine salvage pathway, HMP/HET => TMP (module M00899, complete in this genome)
(1) 5-(2-Hydroxyethyl)-4-methylthiazole <=> 4-Methyl-5-(2-phosphooxyethyl)thiazole. ATP + 5-(2-Hydroxyethyl)-4-methylthiazole <=> ADP + 4-Methyl-5-(2-phosphooxyethyl)thiazole (R04448, EC 2.7.1.50). Catalysed by hydroxyethylthiazole kinase: thiM (PTI97_13030).
(2) New starting compound: 4-Amino-5-hydroxymethyl-2-methylpyrimidine <=> 4-Amino-2-methyl-5-(phosphooxymethyl)pyrimidine. ATP + 4-Amino-5-hydroxymethyl-2-methylpyrimidine <=> ADP + 4-Amino-2-methyl-5-(phosphooxymethyl)pyrimidine (R03471, EC 2.7.1.49). Catalysed by hydroxymethylpyrimidine/phosphomethylpyrimidine kinase: thiD (PTI97_13025).
(3) 4-Amino-2-methyl-5-(phosphooxymethyl)pyrimidine <=> 4-Amino-5-hydroxymethyl-2-methylpyrimidine diphosphate. ATP + 4-Amino-2-methyl-5-(phosphooxymethyl)pyrimidine <=> ADP + 4-Amino-5-hydroxymethyl-2-methylpyrimidine diphosphate (R04509, EC 2.7.4.7). Catalysed by hydroxymethylpyrimidine/phosphomethylpyrimidine kinase: thiD.
(4) 4-Amino-5-hydroxymethyl-2-methylpyrimidine diphosphate + 4-Methyl-5-(2-phosphooxyethyl)thiazole <=> Thiamin monophosphate. 4-Amino-5-hydroxymethyl-2-methylpyrimidine diphosphate + 4-Methyl-5-(2-phosphooxyethyl)thiazole <=> Diphosphate + Thiamin monophosphate (R03223, EC 2.5.1.3). Catalysed by thiamine-phosphate pyrophosphorylase: thiE (PTI97_13020).

## UDP-Glc biosynthesis, Glc => UDP-Glc (module M00549, complete in this genome)
(1) alpha-D-Glucose <=> alpha-D-Glucose 6-phosphate. ATP + alpha-D-Glucose <=> ADP + alpha-D-Glucose 6-phosphate (R01786, EC 2.7.1.2). Catalysed by glucokinase: PTI97_08460.
(2) alpha-D-Glucose 6-phosphate <=> D-Glucose 1-phosphate. D-Glucose 1-phosphate <=> alpha-D-Glucose 6-phosphate (R00959, EC 5.4.2.2). Catalysed by phosphoglucomutase: PTI97_03310.
(3) D-Glucose 1-phosphate <=> UDP-glucose. Reaction R00289 (galU), as in step 1 of module M00854.

## Phosphatidylethanolamine (PE) biosynthesis, PA => PS => PE (module M00093, complete in this genome)
(1) Phosphatidate <=> CDP-diacylglycerol. CTP + Phosphatidate <=> Diphosphate + CDP-diacylglycerol (R01799, EC 2.7.7.41). Catalysed by phosphatidate cytidylyltransferase: PTI97_05815.
(2) CDP-diacylglycerol <=> Phosphatidylserine. CDP-diacylglycerol + L-Serine <=> CMP + Phosphatidylserine (R01800, EC 2.7.8.8). Catalysed by CDP-diacylglycerol---serine O-phosphatidyltransferase: pssA (PTI97_03600).
(3) Phosphatidylserine <=> Phosphatidylethanolamine. Phosphatidylserine <=> Phosphatidylethanolamine + CO2 (R02055, EC 4.1.1.65). Catalysed by phosphatidylserine decarboxylase: PTI97_03680.

## Arginine biosynthesis, ornithine => arginine (module M00844, complete in this genome)
(1) Carbamoyl phosphate + L-Ornithine <=> L-Citrulline. Carbamoyl phosphate + L-Ornithine <=> Orthophosphate + L-Citrulline (R01398, EC 2.1.3.3). Catalysed by ornithine carbamoyltransferase: argF (PTI97_12790).
(2) L-Citrulline + L-Aspartate <=> N-(L-Arginino)succinate. ATP + L-Citrulline + L-Aspartate <=> AMP + Diphosphate + N-(L-Arginino)succinate (R01954, EC 6.3.4.5). Catalysed by argininosuccinate synthase: PTI97_07560.
(3) N-(L-Arginino)succinate <=> L-Arginine + Fumarate. N-(L-Arginino)succinate <=> Fumarate + L-Arginine (R01086, EC 4.3.2.1). Catalysed by argininosuccinate lyase: argH (PTI97_07565).

## Lipoic acid biosynthesis, animals and bacteria, octanoyl-ACP => dihydrolipoyl-H => dihydrolipoyl-E2 (module M00883, complete in this genome)
(1) Octanoyl-[acp] <=> [Glycine cleavage system H]-N6-octanoyl-L-lysine. Octanoyl-[acp] + Glycine cleavage system H <=> [Glycine cleavage system H]-N6-octanoyl-L-lysine + Acyl-carrier protein (R12428, EC 2.3.1.181). Catalysed by lipoyl(octanoyl) transferase: PTI97_12440.
(2) [Glycine cleavage system H]-N6-octanoyl-L-lysine <=> Dihydrolipoylprotein. [Glycine cleavage system H]-N6-octanoyl-L-lysine + [Fe-S] cluster scaffold protein carrying a [4Fe-4S]2+ cluster + 2 S-Adenosyl-L-methionine + 2 Reduced [2Fe-2S] ferredoxin + 8 H+ <=> Dihydrolipoylprotein + [Fe-S] cluster scaffold protein + 2 Hydrogen sulfide + 4 Fe2+ + 2 L-Methionine + 2 5'-Deoxyadenosine + 2 Oxidized [2Fe-2S] ferredoxin (R12424, EC 2.8.1.8). Catalysed by lipoyl synthase: lipA (PTI97_12435).
(3) Dihydrolipoylprotein <=> Enzyme N6-(dihydrolipoyl)lysine. Dihydrolipoylprotein + Lipoyl-carrier protein E2 <=> Glycine cleavage system H + Enzyme N6-(dihydrolipoyl)lysine (R12432, EC 2.3.1.204). Catalysed by lipoyl-[GcvH]:protein N-lipoyltransferase: PTI97_12420.

## Cysteine biosynthesis, serine => cysteine (module M00021, complete in this genome)
(1) L-Serine <=> O-Acetyl-L-serine. L-Serine + Acetyl-CoA <=> O-Acetyl-L-serine + CoA (R00586, EC 2.3.1.30). Catalysed by serine O-acetyltransferase: cysE (PTI97_13720).
(2) O-Acetyl-L-serine + Hydrogen sulfide <=> L-Cysteine. O-Acetyl-L-serine + Hydrogen sulfide <=> L-Cysteine + Acetate (R00897, EC 2.5.1.47). Catalysed by cysteine synthase: cysK (PTI97_13830).

## Phosphate acetyltransferase-acetate kinase pathway, acetyl-CoA => acetate (module M00579, complete in this genome)
(1) Acetyl-CoA <=> Acetyl phosphate. Acetyl-CoA + Orthophosphate <=> CoA + Acetyl phosphate (R00230, EC 2.3.1.8). Catalysed by phosphate acetyltransferase: pta (PTI97_12625).
(2) Acetyl phosphate <=> Acetate. ATP + Acetate <=> ADP + Acetyl phosphate (R00315, EC 2.7.2.1). Catalysed by acetate kinase: PTI97_09130.

## UDP-GlcA/GalA biosynthesis, UDP-Glc => UDP-GlcA => UDP-GalA (module M00999, complete in this genome)
(1) UDP-glucose <=> UDP-glucuronate. UDP-glucose + H2O + 2 NAD+ <=> UDP-glucuronate + 2 NADH + 2 H+ (R00286, EC 1.1.1.22). Catalysed by UDPglucose 6-dehydrogenase: PTI97_11365.
(2) UDP-glucuronate <=> UDP-D-galacturonate (R01385, EC 5.1.3.6). Catalysed by UDP-glucuronate 4-epimerase: PTI97_12305.

## UDP-ManNAcA biosynthesis, UDP-GlcNAc => UDP-ManNAcA (module M01014, complete in this genome)
(1) UDP-N-acetyl-alpha-D-glucosamine <=> UDP-N-acetyl-D-mannosamine (R00420, EC 5.1.3.14). Catalysed by UDP-N-acetylglucosamine 2-epimerase (non-hydrolysing): wecB (PTI97_10880).
(2) UDP-N-acetyl-D-mannosamine <=> UDP-N-acetyl-D-mannosaminouronate. UDP-N-acetyl-D-mannosamine + 2 NAD+ + H2O <=> UDP-N-acetyl-D-mannosaminouronate + 2 NADH + 2 H+ (R03317, EC 1.1.1.336). Catalysed by UDP-N-acetyl-D-mannosaminuronic acid dehydrogenase: PTI97_10895.

## beta-Oxidation (module M00087, partly present)
(1) Palmitoyl-CoA <=> trans-Hexadec-2-enoyl-CoA. Reaction R01279. No gene is listed for this step.
(2) trans-Hexadec-2-enoyl-CoA <=> (S)-3-Hydroxyhexadecanoyl-CoA. (S)-3-Hydroxyhexadecanoyl-CoA <=> trans-Hexadec-2-enoyl-CoA + H2O (R04738, EC 4.2.1.17). Catalysed by enoyl-CoA hydratase: PTI97_07790.
(3) (S)-3-Hydroxyhexadecanoyl-CoA <=> 3-Oxopalmitoyl-CoA. (S)-3-Hydroxyhexadecanoyl-CoA + NAD+ <=> 3-Oxopalmitoyl-CoA + NADH + H+ (R04737, EC 1.1.1.35). Catalysed by 3-hydroxyacyl-CoA dehydrogenase: PTI97_09755.
(4) 3-Oxopalmitoyl-CoA <=> Tetradecanoyl-CoA + Acetyl-CoA. Tetradecanoyl-CoA + Acetyl-CoA <=> CoA + 3-Oxopalmitoyl-CoA (R03991, EC 2.3.1.16). Catalysed by acetyl-CoA acyltransferase: PTI97_09750.
(5) Tetradecanoyl-CoA <=> trans-Tetradec-2-enoyl-CoA. Reaction R03990. No gene is listed for this step.
(6) trans-Tetradec-2-enoyl-CoA <=> (S)-3-Hydroxytetradecanoyl-CoA. (S)-3-Hydroxytetradecanoyl-CoA <=> trans-Tetradec-2-enoyl-CoA + H2O (R04740, EC 4.2.1.17). Catalysed by enoyl-CoA hydratase: PTI97_07790.
(7) (S)-3-Hydroxytetradecanoyl-CoA <=> 3-Oxotetradecanoyl-CoA. (S)-3-Hydroxytetradecanoyl-CoA + NAD+ <=> 3-Oxotetradecanoyl-CoA + NADH (R04739, EC 1.1.1.35). Catalysed by 3-hydroxyacyl-CoA dehydrogenase: PTI97_09755.
(8) 3-Oxotetradecanoyl-CoA <=> Lauroyl-CoA + Acetyl-CoA. Lauroyl-CoA + Acetyl-CoA <=> CoA + 3-Oxotetradecanoyl-CoA (R03858, EC 2.3.1.16). Catalysed by acetyl-CoA acyltransferase: PTI97_09750.
(9) Lauroyl-CoA <=> 2-trans-Dodecenoyl-CoA. Reaction R03857. No gene is listed for this step.
(10) 2-trans-Dodecenoyl-CoA <=> (S)-3-Hydroxydodecanoyl-CoA. (S)-3-Hydroxydodecanoyl-CoA <=> 2-trans-Dodecenoyl-CoA + H2O (R04170, EC 4.2.1.17). Catalysed by enoyl-CoA hydratase: PTI97_07790.
(11) (S)-3-Hydroxydodecanoyl-CoA <=> 3-Oxododecanoyl-CoA. (S)-3-Hydroxydodecanoyl-CoA + NAD+ <=> 3-Oxododecanoyl-CoA + NADH + H+ (R04741, EC 1.1.1.35). Catalysed by 3-hydroxyacyl-CoA dehydrogenase: PTI97_09755.
(12) 3-Oxododecanoyl-CoA <=> Decanoyl-CoA + Acetyl-CoA. Decanoyl-CoA + Acetyl-CoA <=> CoA + 3-Oxododecanoyl-CoA (R04742, EC 2.3.1.16). Catalysed by acetyl-CoA acyltransferase: PTI97_09750.
(13) Decanoyl-CoA <=> trans-Dec-2-enoyl-CoA. Reaction R04754. No gene is listed for this step.
(14) trans-Dec-2-enoyl-CoA <=> (S)-Hydroxydecanoyl-CoA. (S)-Hydroxydecanoyl-CoA <=> trans-Dec-2-enoyl-CoA + H2O (R04744, EC 4.2.1.17). Catalysed by enoyl-CoA hydratase: PTI97_07790.
(15) (S)-Hydroxydecanoyl-CoA <=> 3-Oxodecanoyl-CoA. (S)-Hydroxydecanoyl-CoA + NAD+ <=> 3-Oxodecanoyl-CoA + NADH + H+ (R04743, EC 1.1.1.35). Catalysed by 3-hydroxyacyl-CoA dehydrogenase: PTI97_09755.
(16) 3-Oxodecanoyl-CoA <=> Octanoyl-CoA + Acetyl-CoA. Octanoyl-CoA + Acetyl-CoA <=> CoA + 3-Oxodecanoyl-CoA (R03778, EC 2.3.1.16). Catalysed by acetyl-CoA acyltransferase: PTI97_09750.
(17) Octanoyl-CoA <=> trans-Oct-2-enoyl-CoA. Reaction R03777. No gene is listed for this step.
(18) trans-Oct-2-enoyl-CoA <=> (S)-3-Hydroxyoctanoyl-CoA. (S)-3-Hydroxyoctanoyl-CoA <=> trans-Oct-2-enoyl-CoA + H2O (R04746, EC 4.2.1.17). Catalysed by enoyl-CoA hydratase: PTI97_07790.
(19) (S)-3-Hydroxyoctanoyl-CoA <=> 3-Oxooctanoyl-CoA. (S)-3-Hydroxyoctanoyl-CoA + NAD+ <=> 3-Oxooctanoyl-CoA + NADH + H+ (R04745, EC 1.1.1.35). Catalysed by 3-hydroxyacyl-CoA dehydrogenase: PTI97_09755.
(20) 3-Oxooctanoyl-CoA <=> Hexanoyl-CoA + Acetyl-CoA. Hexanoyl-CoA + Acetyl-CoA <=> CoA + 3-Oxooctanoyl-CoA (R04747, EC 2.3.1.16). Catalysed by acetyl-CoA acyltransferase: PTI97_09750.
(21) Hexanoyl-CoA <=> trans-Hex-2-enoyl-CoA. Reaction R04751. No gene is listed for this step.
(22) trans-Hex-2-enoyl-CoA <=> (S)-Hydroxyhexanoyl-CoA. Reaction R04749. No gene is listed for this step.
(23) (S)-Hydroxyhexanoyl-CoA <=> 3-Oxohexanoyl-CoA. (S)-Hydroxyhexanoyl-CoA + NAD+ <=> 3-Oxohexanoyl-CoA + NADH + H+ (R04748, EC 1.1.1.35). Catalysed by 3-hydroxyacyl-CoA dehydrogenase: PTI97_09755.
(24) 3-Oxohexanoyl-CoA <=> Butanoyl-CoA + Acetyl-CoA. Acetyl-CoA + Butanoyl-CoA <=> CoA + 3-Oxohexanoyl-CoA (R01177, EC 2.3.1.16). Catalysed by acetyl-CoA acyltransferase: PTI97_09750.
(25) Butanoyl-CoA <=> Crotonoyl-CoA. Reaction R01175. No gene is listed for this step.
(26) Crotonoyl-CoA <=> (S)-3-Hydroxybutanoyl-CoA. (S)-3-Hydroxybutanoyl-CoA <=> Crotonoyl-CoA + H2O (R03026, EC 4.2.1.17). Catalysed by enoyl-CoA hydratase: PTI97_07790.
(27) (S)-3-Hydroxybutanoyl-CoA <=> Acetoacetyl-CoA. (S)-3-Hydroxybutanoyl-CoA + NAD+ <=> Acetoacetyl-CoA + NADH + H+ (R01975, EC 1.1.1.35). Catalysed by 3-hydroxyacyl-CoA dehydrogenase: PTI97_09755.
(28) Acetoacetyl-CoA <=> Acetyl-CoA. 2 Acetyl-CoA <=> CoA + Acetoacetyl-CoA (R00238, EC 2.3.1.16). Catalysed by acetyl-CoA acyltransferase: PTI97_09750.

## Tetrahydrofolate biosynthesis, GTP => THF (module M00126, partly present)
(1) GTP <=> Formamidopyrimidine nucleoside triphosphate. Reaction R00428 (folE2), as in step 1 of module M00988.
(2) Formamidopyrimidine nucleoside triphosphate <=> 2,5-Diaminopyrimidine nucleoside triphosphate. Reaction R05046 (folE2), as in step 2 of module M00988.
(3) 2,5-Diaminopyrimidine nucleoside triphosphate <=> 2,5-Diamino-6-(5'-triphosphoryl-3',4'-trihydroxy-2'-oxopentyl)-amino-4-oxopyrimidine. Reaction R05048 (folE2), as in step 3 of module M00988.
